One subsystem of Genome-scale metabolic model for hepatocytes, iHepatocytes2322 (SysBioChalmers/EnzymeConstrained_humanModels), a genome-scale metabolic model of an organism or community that the file does not name: 74 reactions and 75 genes.

1. 3Alpha, 7Alpha, 12Alpha-Trihydroxy-5Beta-Cholest-24-Enoyl Coenzyme A Hydratase, EC 4.2.1.107
   3alpha,7alpha,12alpha-trihydroxy-5beta-cholest-24-enoyl-CoA + H2O => (24R,25R)3alpha,7alpha,12alpha,24-tetrahydroxy-5beta-cholestanoyl-CoA  (mitochondrion)
   Genes: HSD17B4

2. 3-Hydroxyacyl Coenzyme A Dehydrogenase, EC 1.1.1.35, 1.1.1.211
   (24R,25R)3alpha,7alpha,12alpha,24-tetrahydroxy-5beta-cholestanoyl-CoA + NAD+ <=> 3alpha,7alpha,12alpha-trihydroxy-5beta-24-oxocholestanoyl-CoA + H+ + NADH  (mitochondrion)
   Genes: HSD17B10 or HADHA or HADH

3. HMR_1920, EC 3.1.6.2
   cholesterol-sulfate + H2O => cholesterol + sulfate  (cytosol)
   Genes: STS

4. HMR_1924
   cholesterol + STAR => cholesterol-STAR  (cytosol)
   Genes: STARD7 or STARD13 or STARD9 or STARD4 or STARD5 or STARD6

5. HMR_1932, EC 1.14.15.6
   cholesterol + H+ + O2 + 2 reduced adrenal ferredoxin => 20-hydroxycholesterol + H2O + 2 oxidized adrenal ferredoxin  (cytosol)
   Genes: CYP11A1

6. HMR_1933, EC 1.14.99.9
   20-hydroxycholesterol + H+ + NADPH + O2 => 17alpha,20alpha-dihydroxycholesterol + H2O + NADP+  (cytosol)
   Genes: CYP17A1

7. HMR_1934, EC 1.14.15.6
   17alpha,20alpha-dihydroxycholesterol + 4 H+ + 2 O2 + 4 reduced adrenal ferredoxin => 17alpha-hydroxypregnenolone + 3 H2O + isocaproic-aldehyde + 4 oxidized adrenal ferredoxin  (cytosol)
   Genes: CYP11A1

8. 17Alpha-Hydroxypregnenolone, Hydrogen-Donor:Oxygen Oxidoreductase (21-Hydroxylating), EC 1.14.99.10
   17alpha-hydroxypregnenolone + H+ + NADPH + O2 => 17alpha,21-dihydroxypregnenolone + H2O + NADP+  (cytosol)
   Genes: CYP21A2

9. 3Beta-Hydroxy-Delta5-Steroid Dehydrogenase, EC 1.1.1.145, 5.3.3.1
   17alpha,21-dihydroxypregnenolone + NAD+ => 11-deoxycortisol + H+ + NADH  (cytosol)
   Genes: HSD3B1 or HSD3B2

10. HMR_1950, EC 1.14.15.4
   17alpha,21-dihydroxypregnenolone + O2 + reduced ferredoxin => 11beta,17alpha,21-trihydroxypregnenolone + H2O + oxidized ferredoxin  (cytosol)
   Genes: CYP11B2

11. HMR_1951, EC 1.1.1.145, 5.3.3.1
   11beta,17alpha,21-trihydroxypregnenolone + NAD+ => cortisol + H+ + NADH  (cytosol)
   Genes: HSD3B1 or HSD3B2

12. 21-Deoxycortisol, Hydrogen-Donor:Oxygen Oxidoreductase (21-Hydroxylating), EC 1.14.99.10
   cortisol + H2O + NADP+ => 21-deoxycortisol + H+ + NADPH + O2  (cytosol)
   Genes: CYP21A2

13. Steroid, Hydrogen-Donor:Oxygen Oxidoreductase (17-Alpha-Hydroxylating), EC 1.14.99.9
   21-deoxycortisol + H2O + NADP+ => 11beta-hydroxyprogesterone + H+ + NADPH + O2  (cytosol)
   Genes: CYP17A1

14. 11Beta-Hydroxyprogesterone, Hydrogen-Donor:Oxygen Oxidoreductase (21-Hydroxylating), EC 1.14.99.10
   11beta-hydroxyprogesterone + H+ + NADPH + O2 => corticosterone + H2O + NADP+  (cytosol)
   Genes: CYP21A2

15. HMR_7973, EC 5.3.3.1
   17alpha-hydroxypregnenolone + NAD+ => 17alpha-hydroxyprogesterone + H+ + NADH  (cytosol)
   Genes: HSD3B1 or HSD3B2

16. Steroid, Reduced-Adrenal-Ferredoxin:Oxygen Oxidoreductase (11-Hydroxylating), EC 1.14.15.4
   17alpha-hydroxyprogesterone + H+ + NADPH + O2 => 21-deoxycortisol + H2O + NADP+  (cytosol)
   Genes: CYP11B2

17. HMR_1931, EC 1.1.1.21
   H+ + isocaproic-aldehyde + NADPH => 4-methylpentan-1-ol + NADP+  (cytosol)
   Genes: AKR1B1 or AKR1B10

18. HMR_1935, EC 1.14.15.6
   20-hydroxycholesterol + 2 H+ + O2 + 2 reduced adrenal ferredoxin => 20alpha,22beta dihydroxycholesterol + H2O + 2 oxidized adrenal ferredoxin  (cytosol)
   Genes: CYP11A1

19. HMR_1926
   cholesterol-STAR => cholesterol + STAR  (mitochondrion)

20. HMR 1927, EC 1.14.13.-
   cholesterol + H+ + NADPH + O2 => 22beta-hydroxycholesterol + H2O + NADP+  (mitochondrion)
   Genes: COQ6 or CYP2E1 or CYP4V2

21. 22Beta-Hydroxycholesterol:Oxygen Oxidoreductase (Side-Chain-Cleaving), EC 1.14.15.16
   22beta-hydroxycholesterol + H+ + NADPH + O2 => 20alpha,22beta dihydroxycholesterol + H2O + NADP+  (mitochondrion)
   Genes: CYP11A1

22. 20Alpha, 22Beta-Dihydroxycholesterol, Ferredoxin:Oxygen Oxidoreductase (Side-Chain-Cleaving), EC 1.14.15.16
   20alpha,22beta dihydroxycholesterol + H+ + NADPH + O2 => 2 H2O + isocaproic-aldehyde + NADP+ + pregnenolone  (mitochondrion)
   Genes: CYP11A1

23. HMR_7935, EC 1.14.15.6
   cholesterol + H+ + NADPH + 2 O2 => 2 H2O + isocaproic-aldehyde + NADP+ + pregnenolone  (mitochondrion)
   Genes: CYP11A1

24. Pregnenolone, Hydrogen-Donor:Oxygen Oxidoreductase (21-Hydroxylating), EC 1.14.99.10
   H+ + NADPH + O2 + pregnenolone => 21-hydroxypregnenolone + H2O + NADP+  (cytosol)
   Genes: CYP21A2

25. 3Beta-Hydroxy-Delta5-Steroid Dehydrogenase, EC 1.1.1.145, 5.3.3.1
   21-hydroxypregnenolone + NAD+ => 11-deoxycorticosterone + H+ + NADH  (cytosol)
   Genes: HSD3B1 or HSD3B2

26. HMR_1942, EC 1.14.15.4
   11-deoxycorticosterone + O2 + reduced ferredoxin => corticosterone + H2O + oxidized ferredoxin  (cytosol)
   Genes: CYP11B2

27. HMR_1943, EC 1.14.13.100
   H+ + NADPH + O2 + pregnenolone => 7alpha-hydroxypregnenolone + H2O + NADP+  (cytosol)
   Genes: CYP7B1

28. HMR_2003, EC 1.1.1.213
   3alpha-hydroxy-5alpha-pregnan-20-one + NADP+ <=> 5alpha-pregnane-3,20-dione + H+ + NADPH  (cytosol)
   Genes: AKR1C2 or AKR1C1 or AKR1C3 or AKR1C4

29. Transferred to 1.3.1.30 And 1.3.1.22
   5alpha-pregnane-3,20-dione + NADP+ <=> H+ + NADPH + progesterone  (cytosol)

30. Progesterone, Reduced Ferredoxin:Oxygen Oxidoreductase (11-Hydroxylating), EC 1.14.15.4
   H+ + NADPH + O2 + progesterone => 11beta-hydroxyprogesterone + H2O + NADP+  (cytosol)
   Genes: CYP11B2

31. Steroid 21-Monooxygenase, EC 1.14.99.10
   H+ + NADPH + O2 + progesterone => 11-deoxycorticosterone + H2O + NADP+  (cytosol)
   Genes: CYP21A2

32. HMR_7976
   H+ + NADPH + progesterone => 20alpha-hydroxy-4-pregnen-3-one + NADP+  (cytosol)
   Genes: AKR1C1

33. HMR_2004, EC 1.1.1.50
   5alpha-pregnane-3,20-dione + H+ + NADH <=> allopregnanolone + NAD+  (cytosol)
   Genes: AKR1C4

34. HMR_2005, EC 1.14.99.10
   allopregnanolone + H+ + NADH + O2 => 21-hydroxyallopregnanolone + H2O + NAD+  (cytosol)
   Genes: CYP21A2

35. HMR_2009, EC 1.14.15.4
   11-deoxycorticosterone + H+ + NADPH + O2 => corticosterone + H2O + NADP+  (mitochondrion)
   Genes: CYP11B2

36. Corticosterone 18-Monooxygenase, EC 1.14.15.5
   corticosterone + H+ + NADPH + O2 => 18-hydroxycorticosterone + H2O + NADP+  (mitochondrion)
   Genes: CYP11B2

37. Corticosterone 18-Monooxygenase, EC 1.14.15.5
   18-hydroxycorticosterone + H+ + NADPH + O2 => aldosterone + 2 H2O + NADP+  (mitochondrion)
   Genes: CYP11B2

38. HMR_4766, EC 2.4.1.17
   bilirubin + 2 UDP-glucuronate => bilirubin-bisglucuronoside + 2 UDP  (endoplasmic reticulum)
   Genes: UGT2B10 or UGT2A3 or UGT2B28 or UGT2B4 or UGT1A6 or UGT2B7 or UGT2A1 or UGT2B15 or UGT2B17 or UGT2B11 or UGT1A5 or UGT1A1 or UGT1A8 or UGT1A10 or UGT1A3 or UGT1A4

39. HMR_6793, EC 1.11.1.8
   iodine + tyrosine => 3-iodo-L-tyrosine + hydroiodic acid  (cytosol)
   Genes: TPO

40. HMR_6794, EC 1.11.1.8
   3-iodo-L-tyrosine + iodine => 3,5-diiodo-L-tyrosine + hydroiodic acid  (cytosol)
   Genes: TPO

41. HMR_6795, EC 1.11.1.8
   2 3,5-diiodo-L-tyrosine + H2O2 => dehydroalanine + 2 H2O + thyroxine  (cytosol)
   Genes: TPO

42. HMR_6796, EC 1.11.1.8
   3,5-diiodo-L-tyrosine + 3-iodo-L-tyrosine + H2O2 => dehydroalanine + 2 H2O + triiodothyronine  (cytosol)
   Genes: TPO

43. HMR_7930, EC 5.3.3.1
   NAD+ + pregnenolone => H+ + NADH + progesterone  (cytosol)
   Genes: HSD3B1 or HSD3B2

44. HMR_7934, EC 1.14.15.5
   11-deoxycorticosterone + H+ + NADPH + 2 O2 => aldosterone + 2 H2O + NADP+  (mitochondrion)
   Genes: CYP11B2

45. HMR_7936, EC 1.14.99.9
   17alpha-hydroxypregnenolone + H+ + NADPH + 0.5 O2 => acetaldehyde + dehydroepiandrosterone + H2O + NADP+  (endoplasmic reticulum)
   Genes: CYP17A1

46. HMR_7954, EC 5.3.3.1
   dehydroepiandrosterone + NAD+ => 4-androstene-3,17-dione + H+ + NADH  (endoplasmic reticulum)
   Genes: HSD3B1 or HSD3B2

47. HMR_7940
   4-androstene-3,17-dione + H+ + NADPH + 2 O2 => estrone + formate + 2 H2O + NADP+  (endoplasmic reticulum)
   Genes: CYP3A43 or CYP2D6 or CYP3A5 or CYP2C18 or CYP2E1 or CYP19A1 or CYP1B1 or CYP2C9 or CYP2C8 or CYP1A1 or CYP1A2 or CYP3A4 or CYP3A7 or CYP4F11 or CYP4Z1 or CYP4F12 or CYP2B6 or CYP2F1 or CYP2A13 or CYP2A7 or CYP2A6

48. HMR_7962, EC 2.4.1.17
   estrone + UDP-glucuronate => estrone-glucuronide + UDP  (endoplasmic reticulum)
   Genes: UGT1A8 or UGT1A10

49. HMR_7968, EC 1.1.1.62, 1.1.1.64
   estrone + H+ + NADH => estradiol-17beta + NAD+  (endoplasmic reticulum)
   Genes: HSD17B6 or HSD17B2 or ENSG00000099251 or HSD17B1 or HSD17B8 or HSD17B7 or HSD17B12 or HSD17B11 or HSD17B8

50. HMR_7648, EC 2.4.1.17
   estradiol-17beta + UDP-glucuronate => estradiol-17beta 3-glucuronide + UDP  (endoplasmic reticulum)
   Genes: UGT2B10 or UGT2A3 or UGT2B28 or UGT2B4 or UGT1A6 or UGT2B7 or UGT2A1 or UGT2B15 or UGT2B17 or UGT2B11 or UGT1A5 or UGT1A1 or UGT1A8 or UGT1A10 or UGT1A3 or UGT1A4

51. HMR_7955, EC 1.1.1.239
   4-androstene-3,17-dione + H+ + NADH => NAD+ + testosterone  (endoplasmic reticulum)
   Genes: HSD17B6 or HSD17B2 or HSD17B8

52. HMR_7941
   H+ + NADPH + 2 O2 + testosterone => estradiol-17beta + formate + 2 H2O + NADP+  (endoplasmic reticulum)
   Genes: CYP3A43 or CYP2D6 or CYP3A5 or CYP2C18 or CYP2E1 or CYP19A1 or CYP1B1 or CYP2C9 or CYP2C8 or CYP1A1 or CYP1A2 or CYP3A4 or CYP3A7 or CYP4F11 or CYP4Z1 or CYP4F12 or CYP2B6 or CYP2F1 or CYP2A13 or CYP2A7 or CYP2A6

53. HMR_7957, EC 1.14.14.1
   H+ + NADPH + O2 + testosterone => 19-hydroxytestosterone + H2O + NADP+  (endoplasmic reticulum)
   Genes: CYP3A43

54. HMR_7958, EC 1.14.14.1
   H+ + NADPH + O2 + testosterone => 6beta-hydroxytestosterone + H2O + NADP+  (endoplasmic reticulum)
   Genes: CYP3A7

55. HMR_7959, EC 2.4.1.17
   testosterone + UDP-glucuronate => testosterone glucuronide + UDP  (endoplasmic reticulum)
   Genes: UGT2B28 or UGT2B7 or UGT2B17 or UGT1A8 or UGT1A10

56. HMR_7939, EC 5.3.3.1
   17alpha-hydroxypregnenolone + NAD+ => 17alpha-hydroxyprogesterone + H+ + NADH  (endoplasmic reticulum)
   Genes: HSD3B1 or HSD3B2

57. HMR_7938, EC 1.14.99.9
   17alpha-hydroxyprogesterone + H+ + NADPH + 0.5 O2 => 4-androstene-3,17-dione + acetaldehyde + H2O + NADP+  (endoplasmic reticulum)
   Genes: CYP17A1

58. HMR_7942, EC 1.1.1.146
   cortisone + H+ + NADPH <=> cortisol + NADP+  (endoplasmic reticulum)
   Genes: HSD11B1

59. HMR_7943, EC 1.1.1.-
   cortisone + H+ + NADH <=> cortisol + NAD+  (endoplasmic reticulum)
   Genes: HSD11B2

60. HMR_7945, EC 3.1.6.2
   estrone 3-sulfate + H2O => estrone + sulfate  (endoplasmic reticulum)
   Genes: STS

61. HMR_7948, EC 3.1.6.2
   H2O + pregnenolone sulfate => pregnenolone + sulfate  (endoplasmic reticulum)
   Genes: STS

62. HMR_7931, EC 5.3.3.1
   NAD+ + pregnenolone => H+ + NADH + progesterone  (endoplasmic reticulum)
   Genes: HSD3B1 or HSD3B2

63. HMR_7937, EC 1.14.99.9
   H+ + NADPH + O2 + progesterone => 17alpha-hydroxyprogesterone + H2O + NADP+  (endoplasmic reticulum)
   Genes: CYP17A1

64. HMR_7950, EC 3.1.6.2
   cholesterol-sulfate + H2O => cholesterol + sulfate  (endoplasmic reticulum)
   Genes: STS

65. HMR_7952, EC 3.1.6.2
   dehydroepiandrosterone sulfate + H2O => dehydroepiandrosterone + sulfate  (endoplasmic reticulum)
   Genes: STS

66. HMR_7965, EC 2.4.1.17
   androsterone + UDP-glucuronate => androsterone-glucuronide + UDP  (endoplasmic reticulum)
   Genes: UGT2B28 or UGT2B7 or UGT2B17 or UGT1A8 or UGT1A10

67. HMR_7970, EC 1.1.1.270
   androsterone + H+ + NADPH + 1.5 O2 => 16alpha-hydroxydehydroepiandrosterone + 2 H2O + NADP+  (endoplasmic reticulum)
   Genes: HSD17B7

68. HMR_7971, EC 5.3.3.1
   16alpha-hydroxydehydroepiandrosterone + H+ + NADH => 5alpha-androstane-3,17-dione + H2O + NAD+  (endoplasmic reticulum)
   Genes: HSD3B1 or HSD3B2

69. HMR_7972, EC 5.3.3.1
   16alpha-hydroxydehydroepiandrosterone + H+ + NADPH => 5alpha-androstane-3,17-dione + H2O + NADP+  (endoplasmic reticulum)
   Genes: HSD3B1 or HSD3B2

70. HMR_7974, EC 2.8.2.14
   5-alpha-dihydrotestosterone + PAPS => 5alpha-dihydrotestosterone-sulfate + PAP  (cytosol)
   Genes: SULT2A1

71. HMR_7978, EC 2.8.2.14
   PAPS + testosterone => PAP + testosterone sulfate  (cytosol)
   Genes: SULT2A1

72. HMR_7980, EC 2.4.1.17
   etiocholanolone + UDP-glucuronate => etiocholan-3alpha-ol-17-one 3-glucuronide + UDP  (endoplasmic reticulum)
   Genes: UGT1A8 or UGT1A10

73. HMR_7984, EC 2.4.1.17
   estriol + UDP-glucuronate => 16-glucuronide-estriol + UDP  (endoplasmic reticulum)
   Genes: UGT2B28 or UGT2B4 or UGT1A8 or UGT1A10

74. HMR_7987, EC 2.4.1.17
   5-alpha-dihydrotestosterone + UDP-glucuronate => 5alpha-dihydrotestosterone-glucuronide + UDP  (endoplasmic reticulum)
   Genes: UGT2B28 or UGT2B4 or UGT1A8 or UGT1A10

Subsystem: Steroid metabolism